A KEGG organism pathway
Organism: Methylobacterium durans (Prokaryotes > Bacteria > Alphaproteobacteria > Methylobacterium) (part 1 of 2)
Genes are placed on KEGG's reference pathway by orthology. The organism may not use every step.

Reaction sequence 1
(1) UMP <=> UDP. ATP + UMP <=> ADP + UDP (R00158, EC 2.7.4.22). Catalysed by uridylate kinase: DK389_16650.
(2) UDP <=> UTP. ATP + UDP <=> ADP + UTP (R00156, EC 2.7.4.6). Catalysed by nucleoside-diphosphate kinase: DK389_20435.
(3) UTP => CTP. ATP + UTP + Ammonia <=> ADP + Orthophosphate + CTP (R00571, EC 6.3.4.2). Catalysed by CTP synthase: DK389_16795. Alternatively: ATP + UTP + L-Glutamine + H2O <=> ADP + Orthophosphate + CTP + L-Glutamate (R00573, EC 6.3.4.2). Catalysed by CTP synthase: DK389_16795.
(4) CTP <=> CDP. ATP + CDP <=> ADP + CTP (R00570, EC 2.7.4.6). Catalysed by nucleoside-diphosphate kinase: DK389_20435.

Reaction sequence 2
(1) GTP => (8S)-3',8-Cyclo-7,8-dihydroguanosine 5'-triphosphate. GTP + S-Adenosyl-L-methionine + Reduced acceptor <=> (8S)-3',8-Cyclo-7,8-dihydroguanosine 5'-triphosphate + 5'-Deoxyadenosine + L-Methionine + Acceptor (R09394, EC 4.1.99.22). Catalysed by GTP 3',8-cyclase: DK389_01875.
(2) (8S)-3',8-Cyclo-7,8-dihydroguanosine 5'-triphosphate => Precursor Z. (8S)-3',8-Cyclo-7,8-dihydroguanosine 5'-triphosphate + H2O <=> Precursor Z + Diphosphate (R11372, EC 4.6.1.17). Catalysed by cyclic pyranopterin monophosphate synthase: moaC (DK389_16750).
(3) Precursor Z => Molybdopterin. Precursor Z + 2 Thiocarboxy-[sulfur-carrier protein] <=> Molybdopterin + 2 Sulfur-carrier protein (R09395, EC 2.8.1.12). Catalysed by molybdopterin synthase catalytic subunit: DK389_11660.
(4) Molybdopterin => Adenylated molybdopterin. ATP + Molybdopterin <=> Diphosphate + Adenylated molybdopterin (R09726, EC 2.7.7.75). Catalysed by molybdopterin adenylyltransferase: moaB (DK389_15295).
(5) Adenylated molybdopterin => Molybdoenzyme molybdenum cofactor. Adenylated molybdopterin + Molybdate <=> Molybdoenzyme molybdenum cofactor + AMP + H2O (R09735, EC 2.10.1.1). Catalysed by molybdopterin molybdotransferase: DK389_16745, DK389_17805, DK389_17815, DK389_17820.

Reaction sequence 3
(1) Tetrahydrofolate => 5,10-Methylenetetrahydrofolate. 5,10-Methylenetetrahydrofolate + Glycine + H2O <=> Tetrahydrofolate + L-Serine (R00945, EC 2.1.2.1). Catalysed by glycine hydroxymethyltransferase: glyA (DK389_04230).
(2) 5,10-Methylenetetrahydrofolate <=> 5,10-Methenyltetrahydrofolate. 5,10-Methylenetetrahydrofolate + NADP+ <=> 5,10-Methenyltetrahydrofolate + NADPH (R01220, EC 1.5.1.5). Catalysed by methylenetetrahydrofolate/methylenetetrahydromethanopterin dehydrogenase (NADP+): DK389_15335.
(3) 5,10-Methenyltetrahydrofolate <=> 10-Formyltetrahydrofolate. 5,10-Methenyltetrahydrofolate + H2O <=> 10-Formyltetrahydrofolate + H+ (R01655, EC 3.5.4.9). Catalysed by methenyltetrahydrofolate cyclohydrolase: DK389_15340.
(4) 10-Formyltetrahydrofolate => Tetrahydrofolate. Tetrahydrofolate + Formate + ATP <=> ADP + Orthophosphate + 10-Formyltetrahydrofolate (R00943, EC 6.3.4.3). Catalysed by formate--tetrahydrofolate ligase: DK389_11530.

Reaction sequence 4
(1) Octanoyl-[acp] => [Lipoyl-carrier protein E2]-N6-octanoyl-L-lysine. Octanoyl-[acp] + Lipoyl-carrier protein E2 <=> [Lipoyl-carrier protein E2]-N6-octanoyl-L-lysine + Acyl-carrier protein (R12427, EC 2.3.1.181). Catalysed by lipoyl(octanoyl) transferase: DK389_29165.
(2) [Lipoyl-carrier protein E2]-N6-octanoyl-L-lysine => Enzyme N6-(dihydrolipoyl)lysine. [Lipoyl-carrier protein E2]-N6-octanoyl-L-lysine + [Fe-S] cluster scaffold protein carrying a [4Fe-4S]2+ cluster + 2 S-Adenosyl-L-methionine + 2 Reduced [2Fe-2S] ferredoxin + 8 H+ <=> Enzyme N6-(dihydrolipoyl)lysine + [Fe-S] cluster scaffold protein + 2 Hydrogen sulfide + 4 Fe2+ + 2 L-Methionine + 2 5'-Deoxyadenosine + 2 Oxidized [2Fe-2S] ferredoxin (R12423, EC 2.8.1.8). Catalysed by lipoyl synthase: lipA (DK389_26390).
(3) From the substrate of step 1: Octanoyl-[acp] => [Glycine cleavage system H]-N6-octanoyl-L-lysine. Octanoyl-[acp] + Glycine cleavage system H <=> [Glycine cleavage system H]-N6-octanoyl-L-lysine + Acyl-carrier protein (R12428, EC 2.3.1.181). Catalysed by lipoyl(octanoyl) transferase: DK389_29165.
(4) [Glycine cleavage system H]-N6-octanoyl-L-lysine => Dihydrolipoylprotein. [Glycine cleavage system H]-N6-octanoyl-L-lysine + [Fe-S] cluster scaffold protein carrying a [4Fe-4S]2+ cluster + 2 S-Adenosyl-L-methionine + 2 Reduced [2Fe-2S] ferredoxin + 8 H+ <=> Dihydrolipoylprotein + [Fe-S] cluster scaffold protein + 2 Hydrogen sulfide + 4 Fe2+ + 2 L-Methionine + 2 5'-Deoxyadenosine + 2 Oxidized [2Fe-2S] ferredoxin (R12424, EC 2.8.1.8). Catalysed by lipoyl synthase: lipA.

Reaction sequence 5
(1) Uroporphyrinogen III => Precorrin 2. 2 S-Adenosyl-L-methionine + Uroporphyrinogen III <=> 2 S-Adenosyl-L-homocysteine + Precorrin 2 (R03194, EC 2.1.1.107). Catalysed by uroporphyrin-III C-methyltransferase / precorrin-2 dehydrogenase / sirohydrochlorin ferrochelatase: cobA (DK389_29700).
(2) Precorrin 2 => Precorrin 3A. S-Adenosyl-L-methionine + Precorrin 2 <=> S-Adenosyl-L-homocysteine + Precorrin 3A + H+ (R03948, EC 2.1.1.130). Catalysed by precorrin-2/cobalt-factor-2 C20-methyltransferase: DK389_14505.
(3) Precorrin 3A => Precorrin 3B. Precorrin 3A + Oxygen + NADH + H+ <=> Precorrin 3B + NAD+ + H2O (R05217, EC 1.14.13.83). Catalysed by precorrin-3B synthase: cobG (DK389_14515).
(4) Precorrin 3B => Precorrin 4. S-Adenosyl-L-methionine + Precorrin 3B <=> S-Adenosyl-L-homocysteine + Precorrin 4 (R05180, EC 2.1.1.131). Catalysed by precorrin-3B C17-methyltransferase / cobalt-factor III methyltransferase: cobJ (DK389_14500).
(5) Precorrin 4 => Precorrin 5. S-Adenosyl-L-methionine + Precorrin 4 <=> S-Adenosyl-L-homocysteine + Precorrin 5 (R05181, EC 2.1.1.133). Catalysed by precorrin-4/cobalt-precorrin-4 C11-methyltransferase: cobM (DK389_14480).
(6) Precorrin 5 => Precorrin 6X. Precorrin 6X + Acetate + S-Adenosyl-L-homocysteine <=> Precorrin 5 + S-Adenosyl-L-methionine + H2O (R05219, EC 2.1.1.152). Catalysed by precorrin-6A synthase: DK389_26580.
(7) Precorrin 6X => Precorrin 6Y. Precorrin 6Y + NADP+ <=> Precorrin 6X + NADPH + H+ (R05150, EC 1.3.1.54). Catalysed by precorrin-6A/cobalt-precorrin-6A reductase: DK389_14495.
(8) Precorrin 6Y => Precorrin 8X. 2 S-Adenosyl-L-methionine + Precorrin 6Y <=> 2 S-Adenosyl-L-homocysteine + Precorrin 8X + CO2 (R05149, EC 2.1.1.132). Catalysed by precorrin-6B C5,15-methyltransferase / cobalt-precorrin-6B C5,C15-methyltransferase: DK389_14490.
(9) Precorrin 8X <=> Hydrogenobyrinate (R05177, EC 5.4.99.61). Catalysed by precorrin-8X/cobalt-precorrin-8 methylmutase: DK389_14510.
(10) Hydrogenobyrinate => Hydrogenobyrinate a,c diamide. Hydrogenobyrinate + 2 L-Glutamine + 2 ATP + 2 H2O <=> Hydrogenobyrinate a,c diamide + 2 Orthophosphate + 2 L-Glutamate + 2 ADP (R05224, EC 6.3.5.9). Catalysed by cobyrinic acid a,c-diamide synthase: DK389_14475.
(11) Hydrogenobyrinate a,c diamide => Cob(II)yrinate a,c diamide. Hydrogenobyrinate a,c diamide + Cobalt ion + ATP + H2O <=> Cob(II)yrinate a,c diamide + Orthophosphate + ADP + H+ (R05227, EC 6.6.1.2). Catalysed by cobaltochelatase CobS: cobS (DK389_09065); cobaltochelatase CobT: cobT (DK389_09075).

Reaction sequence 6 (genes listed for only part of it)
(1) Uroporphyrinogen III => Precorrin 2. Reaction R03194 (cobA), as in step 1 of reaction sequence 5.
(2) Precorrin 2 => Sirohydrochlorin. Precorrin 2 + NAD+ <=> Sirohydrochlorin + NADH + H+ (R03947, EC 1.3.1.76). Catalysed by uroporphyrin-III C-methyltransferase / precorrin-2 dehydrogenase / sirohydrochlorin ferrochelatase: cobA.
(3) Sirohydrochlorin => Cobalt-sirohydrochlorin. Reaction R05807. No gene is listed for this step.
(4) Cobalt-sirohydrochlorin => Cobalt-factor III. Cobalt-sirohydrochlorin + S-Adenosyl-L-methionine <=> Cobalt-factor III + S-Adenosyl-L-homocysteine (R05808, EC 2.1.1.151). Catalysed by precorrin-2/cobalt-factor-2 C20-methyltransferase: DK389_14505.
(5) Cobalt-factor III => Cobalt-precorrin 4. S-Adenosyl-L-methionine + Cobalt-factor III + Reduced acceptor <=> S-Adenosyl-L-homocysteine + Cobalt-precorrin 4 + Acceptor (R11580, EC 2.1.1.272). Catalysed by precorrin-3B C17-methyltransferase / cobalt-factor III methyltransferase: cobJ.
(6) Cobalt-precorrin 4 => Cobalt-precorrin 5A. Cobalt-precorrin 4 + S-Adenosyl-L-methionine <=> Cobalt-precorrin 5A + S-Adenosyl-L-homocysteine (R05810, EC 2.1.1.271). Catalysed by precorrin-4/cobalt-precorrin-4 C11-methyltransferase: cobM.
(7) Cobalt-precorrin 5A => Cobalt-precorrin 5B. Cobalt-precorrin 5A + H2O <=> Cobalt-precorrin 5B + Acetaldehyde (R07772, EC 3.7.1.12). Catalysed by cobalt-precorrin 5A hydrolase: DK389_14485.
(8) Cobalt-precorrin 5B => Cobalt-precorrin 6. Reaction R07773. No gene is listed for this step.
(9) Cobalt-precorrin 6 => Cobalt-dihydro-precorrin 6. Cobalt-precorrin 6 + NADH + H+ <=> Cobalt-dihydro-precorrin 6 + NAD+ (R05812, EC 1.3.1.106). Catalysed by precorrin-6A/cobalt-precorrin-6A reductase: DK389_14495.
(10) Cobalt-dihydro-precorrin 6 => Cobalt-precorrin 7. Cobalt-dihydro-precorrin 6 + S-Adenosyl-L-methionine <=> Cobalt-precorrin 7 + S-Adenosyl-L-homocysteine + CO2 (R07774, EC 2.1.1.196). Catalysed by precorrin-6B C5,15-methyltransferase / cobalt-precorrin-6B C5,C15-methyltransferase: DK389_14490.
(11) Cobalt-precorrin 7 => Cobalt-precorrin 8. Cobalt-precorrin 7 + S-Adenosyl-L-methionine <=> Cobalt-precorrin 8 + S-Adenosyl-L-homocysteine (R07775, EC 2.1.1.289). Catalysed by precorrin-6B C5,15-methyltransferase / cobalt-precorrin-6B C5,C15-methyltransferase: DK389_14490.
(12) Cobalt-precorrin 8 <=> Cobyrinate (R05814, EC 5.4.99.60). Catalysed by precorrin-8X/cobalt-precorrin-8 methylmutase: DK389_14510.
(13) Cobyrinate => Cob(II)yrinate a,c diamide. Cobyrinate + 2 L-Glutamine + 2 ATP + 2 H2O <=> Cob(II)yrinate a,c diamide + 2 L-Glutamate + 2 ADP + 2 Orthophosphate (R05815, EC 6.3.5.11). Catalysed by cobyrinic acid a,c-diamide synthase: DK389_14475.

Reaction sequence 7 (genes listed for only part of it)
(1) Cob(II)yrinate a,c diamide => Adenosyl cobyrinate a,c diamide. 2 ATP + 2 Cob(II)yrinate a,c diamide + [Reduced NADPH---hemoprotein reductase] <=> 2 Triphosphate + 2 Adenosyl cobyrinate a,c diamide + [Oxidized NADPH---hemoprotein reductase] (R12184, EC 2.5.1.17). Catalysed by cob(I)alamin adenosyltransferase: DK389_15695; cob(I)alamin adenosyltransferase: cobO (DK389_14550).
(2) Adenosyl cobyrinate a,c diamide => Adenosyl cobyrinate hexaamide. Adenosyl cobyrinate a,c diamide + 4 L-Glutamine + 4 ATP + 4 H2O <=> Adenosyl cobyrinate hexaamide + 4 L-Glutamate + 4 Orthophosphate + 4 ADP (R05225, EC 6.3.5.10). Catalysed by adenosylcobyric acid synthase: DK389_14555.
(3) Adenosyl cobyrinate hexaamide => Adenosyl cobinamide. ATP + Adenosyl cobyrinate hexaamide + (R)-1-Aminopropan-2-ol <=> ADP + Orthophosphate + Adenosyl cobinamide (R07302, EC 6.3.1.10). Catalysed by cobalamin biosynthesis protein CobC: DK389_14565; adenosylcobinamide-phosphate synthase: DK389_14560.
(4) Adenosyl cobinamide => Adenosyl cobinamide phosphate. Adenosyl cobinamide + ATP <=> Adenosyl cobinamide phosphate + ADP (R05221, EC 2.7.1.156). Catalysed by adenosylcobinamide kinase / adenosylcobinamide-phosphate guanylyltransferase: DK389_14545. Alternatively: Adenosyl cobinamide + GTP <=> Adenosyl cobinamide phosphate + GDP (R06558, EC 2.7.1.156). Catalysed by adenosylcobinamide kinase / adenosylcobinamide-phosphate guanylyltransferase: DK389_14545.
- Alternative to steps 3-4: Adenosyl cobyrinate hexaamide => Adenosyl cobinamide phosphate. Adenosyl cobyrinate hexaamide + D-1-Aminopropan-2-ol O-phosphate + ATP <=> Adenosyl cobinamide phosphate + ADP + Orthophosphate (R06529, EC 6.3.1.10). Catalysed by cobalamin biosynthesis protein CobC: DK389_14565; adenosylcobinamide-phosphate synthase: DK389_14560.
(5) Adenosyl cobinamide phosphate => Adenosine-GDP-cobinamide. Adenosyl cobinamide phosphate + GTP <=> Adenosine-GDP-cobinamide + Diphosphate (R05222, EC 2.7.7.62). Catalysed by adenosylcobinamide kinase / adenosylcobinamide-phosphate guanylyltransferase: DK389_14545.
(6) New starting compound: Dimethylbenzimidazole => N1-(5-Phospho-alpha-D-ribosyl)-5,6-dimethylbenzimidazole. Nicotinate D-ribonucleotide + Dimethylbenzimidazole <=> Nicotinate + N1-(5-Phospho-alpha-D-ribosyl)-5,6-dimethylbenzimidazole + H+ (R04148, EC 2.4.2.21). Catalysed by nicotinate-nucleotide--dimethylbenzimidazole phosphoribosyltransferase: cobT (DK389_15080).
(7) N1-(5-Phospho-alpha-D-ribosyl)-5,6-dimethylbenzimidazole => alpha-Ribazole. Reaction R04594. No gene is listed for this step.
(8) Adenosine-GDP-cobinamide + alpha-Ribazole => Cobamide coenzyme. Cobamide coenzyme + GMP <=> Adenosine-GDP-cobinamide + alpha-Ribazole (R05223, EC 2.7.8.26). Catalysed by adenosylcobinamide-GDP ribazoletransferase: cobS (DK389_15075).

Reaction sequence 8 (genes listed for only part of it)
(1) Malonyl-[acyl-carrier protein] => Malonyl-[acp] methyl ester. S-Adenosyl-L-methionine + Malonyl-[acyl-carrier protein] <=> S-Adenosyl-L-homocysteine + Malonyl-[acp] methyl ester (R09543, EC 2.1.1.197). Catalysed by malonyl-CoA O-methyltransferase: DK389_11790.
(2) Malonyl-[acp] methyl ester => 3-Ketoglutaryl-[acp] methyl ester. Malonyl-[acp] methyl ester + Malonyl-[acyl-carrier protein] <=> 3-Ketoglutaryl-[acp] methyl ester + CO2 + Acyl-carrier protein (R10115, EC 2.3.1.179, 2.3.1.41). Catalysed by 3-oxoacyl-[acyl-carrier-protein] synthase I: DK389_07380; 3-oxoacyl-[acyl-carrier-protein] synthase II: fabF (DK389_15555), DK389_30680, DK389_30685.
(3) 3-Ketoglutaryl-[acp] methyl ester => 3-Hydroxyglutaryl-[acp] methyl ester. 3-Ketoglutaryl-[acp] methyl ester + NADPH + H+ <=> 3-Hydroxyglutaryl-[acp] methyl ester + NADP+ (R10116, EC 1.1.1.100). Catalysed by 3-oxoacyl-[acyl-carrier protein] reductase: DK389_11960, fabG (DK389_15545), DK389_23585, DK389_26780, DK389_26945.
(4) 3-Hydroxyglutaryl-[acp] methyl ester => Enoylglutaryl-[acp] methyl ester. 3-Hydroxyglutaryl-[acp] methyl ester <=> Enoylglutaryl-[acp] methyl ester + H2O (R10117, EC 4.2.1.59). Catalysed by 3-hydroxyacyl-[acyl-carrier-protein] dehydratase: fabZ (DK389_16710), DK389_30690.
(5) Enoylglutaryl-[acp] methyl ester => Glutaryl-[acp] methyl ester. Enoylglutaryl-[acp] methyl ester + NADPH + H+ <=> Glutaryl-[acp] methyl ester + NADP+ (R10118, EC 1.3.1.10). Catalysed by enoyl-[acyl-carrier protein] reductase I: DK389_05115, DK389_07385, DK389_20195.
(6) Glutaryl-[acp] methyl ester => 3-Ketopimeloyl-[acp] methyl ester. Glutaryl-[acp] methyl ester + Malonyl-[acyl-carrier protein] <=> 3-Ketopimeloyl-[acp] methyl ester + CO2 + Acyl-carrier protein (R10119, EC 2.3.1.179, 2.3.1.41). Catalysed by 3-oxoacyl-[acyl-carrier-protein] synthase I: DK389_07380; 3-oxoacyl-[acyl-carrier-protein] synthase II: fabF, DK389_30680, DK389_30685.
(7) 3-Ketopimeloyl-[acp] methyl ester => 3-Hydroxypimeloyl-[acp] methyl ester. 3-Ketopimeloyl-[acp] methyl ester + NADPH + H+ <=> 3-Hydroxypimeloyl-[acp] methyl ester + NADP+ (R10120, EC 1.1.1.100). Catalysed by 3-oxoacyl-[acyl-carrier protein] reductase: DK389_11960, fabG, DK389_23585, DK389_26780, DK389_26945.
(8) 3-Hydroxypimeloyl-[acp] methyl ester => Enoylpimeloyl-[acp] methyl ester. 3-Hydroxypimeloyl-[acp] methyl ester <=> Enoylpimeloyl-[acp] methyl ester + H2O (R10121, EC 4.2.1.59). Catalysed by 3-hydroxyacyl-[acyl-carrier-protein] dehydratase: fabZ, DK389_30690.
(9) Enoylpimeloyl-[acp] methyl ester => Pimeloyl-[acyl-carrier protein] methyl ester. Enoylpimeloyl-[acp] methyl ester + NADPH + H+ <=> Pimeloyl-[acyl-carrier protein] methyl ester + NADP+ (R10122, EC 1.3.1.10). Catalysed by enoyl-[acyl-carrier protein] reductase I: DK389_05115, DK389_07385, DK389_20195.
(10) Pimeloyl-[acyl-carrier protein] methyl ester => Pimeloyl-[acyl-carrier protein]. Reaction R09725. No gene is listed for this step.

Reaction sequence 9 (genes listed for only part of it)
(1) GTP => 2,5-Diamino-6-(5-phospho-D-ribosylamino)pyrimidin-4(3H)-one. GTP + 4 H2O <=> Formate + 2,5-Diamino-6-(5-phospho-D-ribosylamino)pyrimidin-4(3H)-one + 2 Orthophosphate (R00425, EC 3.5.4.25). Catalysed by 3,4-dihydroxy 2-butanone 4-phosphate synthase / GTP cyclohydrolase II: ribB (DK389_19075).
(2) 2,5-Diamino-6-(5-phospho-D-ribosylamino)pyrimidin-4(3H)-one => 5-Amino-6-(5'-phosphoribosylamino)uracil. 2,5-Diamino-6-(5-phospho-D-ribosylamino)pyrimidin-4(3H)-one + H2O <=> 5-Amino-6-(5'-phosphoribosylamino)uracil + Ammonia (R03459, EC 3.5.4.26). Catalysed by diaminohydroxyphosphoribosylaminopyrimidine deaminase / 5-amino-6-(5-phosphoribosylamino)uracil reductase: ribD (DK389_04220).
(3) 5-Amino-6-(5'-phosphoribosylamino)uracil => 5-Amino-6-(5'-phospho-D-ribitylamino)uracil. 5-Amino-6-(5'-phospho-D-ribitylamino)uracil + NADP+ <=> 5-Amino-6-(5'-phosphoribosylamino)uracil + NADPH + H+ (R03458, EC 1.1.1.193). Catalysed by diaminohydroxyphosphoribosylaminopyrimidine deaminase / 5-amino-6-(5-phosphoribosylamino)uracil reductase: ribD.
(4) 5-Amino-6-(5'-phospho-D-ribitylamino)uracil => 5-Amino-6-(1-D-ribitylamino)uracil. Reaction R07280. No gene is listed for this step.
(5) New starting compound: D-Ribulose 5-phosphate => L-3,4-Dihydroxybutan-2-one 4-phosphate. D-Ribulose 5-phosphate <=> L-3,4-Dihydroxybutan-2-one 4-phosphate + Formate (R07281, EC 4.1.99.12). Catalysed by 3,4-dihydroxy 2-butanone 4-phosphate synthase / GTP cyclohydrolase II: ribB.
(6) 5-Amino-6-(1-D-ribitylamino)uracil + L-3,4-Dihydroxybutan-2-one 4-phosphate => 6,7-Dimethyl-8-(D-ribityl)lumazine. 5-Amino-6-(1-D-ribitylamino)uracil + L-3,4-Dihydroxybutan-2-one 4-phosphate <=> 6,7-Dimethyl-8-(D-ribityl)lumazine + 2 H2O + Orthophosphate (R04457, EC 2.5.1.78). Catalysed by 6,7-dimethyl-8-ribityllumazine synthase: DK389_04210.
(7) 6,7-Dimethyl-8-(D-ribityl)lumazine => Riboflavin. 2 6,7-Dimethyl-8-(D-ribityl)lumazine <=> Riboflavin + 5-Amino-6-(1-D-ribitylamino)uracil (R00066, EC 2.5.1.9). Catalysed by riboflavin synthase: DK389_04215.
(8) Riboflavin => FMN. ATP + Riboflavin <=> ADP + FMN (R00549, EC 2.7.1.26). Catalysed by riboflavin kinase / FMN adenylyltransferase: DK389_11565.
(9) FMN => FAD. ATP + FMN <=> Diphosphate + FAD (R00161, EC 2.7.7.2). Catalysed by riboflavin kinase / FMN adenylyltransferase: DK389_11565.

Reaction sequence 10 (genes listed for only part of it)
(1) L-Glutamate => L-Glutamyl-tRNA(Glu). tRNA(Glu) + L-Glutamate + ATP <=> L-Glutamyl-tRNA(Glu) + Diphosphate + AMP (R05578, EC 6.1.1.17). Catalysed by glutamyl-tRNA synthetase: DK389_03545, DK389_16730.
(2) L-Glutamyl-tRNA(Glu) => (S)-4-Amino-5-oxopentanoate. Reaction R04109. No gene is listed for this step.
(3) (S)-4-Amino-5-oxopentanoate => 5-Aminolevulinate. Reaction R02272. No gene is listed for this step.
(4) 5-Aminolevulinate => Porphobilinogen. 2 5-Aminolevulinate <=> Porphobilinogen + 2 H2O (R00036, EC 4.2.1.24). Catalysed by porphobilinogen synthase: DK389_06445.
(5) Porphobilinogen => Hydroxymethylbilane. 4 Porphobilinogen + H2O <=> Hydroxymethylbilane + 4 Ammonia (R00084, EC 2.5.1.61). Catalysed by hydroxymethylbilane synthase: DK389_01700.
(6) Hydroxymethylbilane => Uroporphyrinogen III. Reaction R03165. No gene is listed for this step.
(7) Uroporphyrinogen III => Coproporphyrinogen III. Uroporphyrinogen III <=> Coproporphyrinogen III + 4 CO2 (R03197, EC 4.1.1.37). Catalysed by uroporphyrinogen decarboxylase: DK389_11195.
(8) Coproporphyrinogen III => Protoporphyrinogen IX. Coproporphyrinogen III + Oxygen <=> Protoporphyrinogen IX + 2 CO2 + 2 H2O (R03220, EC 1.3.3.3). Catalysed by coproporphyrinogen III oxidase: DK389_00625. Alternatively: Coproporphyrinogen III + 2 S-Adenosyl-L-methionine <=> Protoporphyrinogen IX + 2 CO2 + 2 L-Methionine + 2 5'-Deoxyadenosine (R06895, EC 1.3.98.3). Catalysed by oxygen-independent coproporphyrinogen III oxidase: hemN (DK389_02265).
(9) Protoporphyrinogen IX => Protoporphyrin. Protoporphyrinogen IX + 3 Acceptor <=> Protoporphyrin + 3 Reduced acceptor (R12605, EC 1.3.99.-). Catalysed by protoporphyrinogen IX oxidase: hemJ (DK389_11200).
(10) Protoporphyrin => Heme. Protoporphyrin + Fe2+ <=> Heme + 2 H+ (R00310, EC 4.98.1.1). Catalysed by protoporphyrin/coproporphyrin ferrochelatase: DK389_10845.

Reaction sequence 11 (genes listed for only part of it)
(1) GTP => 2,5-Diamino-6-(5-phospho-D-ribosylamino)pyrimidin-4(3H)-one. Reaction R00425 (ribB), as in step 1 of reaction sequence 9.
(2) 2,5-Diamino-6-(5-phospho-D-ribosylamino)pyrimidin-4(3H)-one => Dihydroneopterin phosphate. Reaction R11072. No gene is listed for this step.
(3) Dihydroneopterin phosphate => 7,8-Dihydroneopterin. Reaction R04621. No gene is listed for this step.
(4) 7,8-Dihydroneopterin => 6-(Hydroxymethyl)-7,8-dihydropterin. 7,8-Dihydroneopterin <=> Glycolaldehyde + 6-(Hydroxymethyl)-7,8-dihydropterin (R03504, EC 4.1.2.25). Catalysed by 7,8-dihydroneopterin aldolase/epimerase/oxygenase: folB (DK389_20565).
(5) 6-(Hydroxymethyl)-7,8-dihydropterin => 6-Hydroxymethyl-7,8-dihydropterin diphosphate. ATP + 6-(Hydroxymethyl)-7,8-dihydropterin <=> AMP + 6-Hydroxymethyl-7,8-dihydropterin diphosphate (R03503, EC 2.7.6.3). Catalysed by 2-amino-4-hydroxy-6-hydroxymethyldihydropteridine diphosphokinase: folK (DK389_20560).
(6) From the product of step 4: 6-(Hydroxymethyl)-7,8-dihydropterin => Dihydropteroate. 6-(Hydroxymethyl)-7,8-dihydropterin + 4-Aminobenzoate <=> Dihydropteroate + H2O (R03066, EC 2.5.1.15). Catalysed by dihydropteroate synthase: folP (DK389_20570).

Name of this pathway: Biosynthesis of cofactors - Methylobacterium durans
KEGG pathway mets01240
Class: Pathway map
